53436.3 (emmamglass/PATHGENN): Galactose metabolism
Organism: Treponema pallidum subsp. endemicum
5 reactions and 2 genes.
The model file names no subsystems; reactions are grouped by the subsystem or pathway that their identifiers have in BiGG, VMH, KEGG or MetaCyc, so a group may be only a fragment of its pathway.
Gene identifiers with a prefix, such as tpa:TP_0418, appear to be sequence matches in KEGG and can belong to other species.

reaction | equation | compartment | EC | gene rule | PMID
ATP:D-galactose 1-phosphotransferase | Galactose + ATP <=> D-Galactose 1-phosphate + ADP + H+ | cytosol | 2.7.1.6 | tpa:TP_0418 | -
CTP:D-Tagatose 6-phosphate 1-phosphotransferase | D-Tagatose 6-phosphate + CTP <=> D-Tagatose 1,6-biphosphate + H+ + CDP | cytosol | 2.7.1.11 | tpa:TP_0108 | -
ITP:D-Tagatose 6-phosphate 1-phosphotransferase | ITP + D-Tagatose 6-phosphate <=> H+ + IDP + D-Tagatose 1,6-biphosphate | cytosol | 2.7.1.11 | tpa:TP_0108 | -
UTP:D-Tagatose 6-phosphate 1-phosphotransferase | UTP + D-Tagatose 6-phosphate <=> UDP + H+ + D-Tagatose 1,6-biphosphate | cytosol | 2.7.1.11 | tpa:TP_0108 | -
ATP:D-tagatose-6-phosphate 1-phosphotransferase | ATP + D-Tagatose 6-phosphate <=> ADP + H+ + D-Tagatose 1,6-biphosphate | cytosol | 2.7.1.11, 2.7.1.144, 2.7.1.56 | tpa:TP_0108 | -

Genes: tpa:TP_0418, tpa:TP_0108